One subsystem of Path2Models BMID000000140730, a genome-scale metabolic model of Staphylococcus aureus (strain ED98): 8 reactions and 5 genes.
The model assigns no subsystems; reactions are grouped by the KEGG pathway of their KEGG reaction, so a group may be only a fragment of its pathway. Arrows are two-way because the pipeline did not curate directions.

1. 4,4'-diaponeurosporene,AH2:oxygen 4-oxidoreductase, EC 1.14.99.44
   4 H2O + 4,4'-diaponeurosporenoate + 3 an oxidized electron acceptor <-> all-trans-4,4'-diaponeurosporene + 3 AH2 + 3 dioxygen  (intracellular)
   Genes: SAAV_2630

2. 4,4'-diapophytoene:FAD oxidoreductase, EC 1.3.8.2
   15-cis-4,4'-diapophytoene + 3 FAD <-> all-trans-4,4'-diaponeurosporene + 3 FADH2  (intracellular)
   Genes: SAAV_2627

3. 4,4'-diapophytoene:FAD oxidoreductase, EC 1.3.8.-, 1.3.8.2
   H(+) + all-trans-4,4'-diapolycopene + FADH2 <-> H(+) + all-trans-4,4'-diaponeurosporene + FAD  (intracellular)
   Genes: SAAV_2627

4. 4,4'-diapolycopene,AH2:oxygen oxidoreductase (4,4'-hydroxylating), EC 1.14.99.44
   6 H2O + 4,4'-diapolycopenedial + 4 an oxidized electron acceptor <-> all-trans-4,4'-diapolycopene + 4 AH2 + 4 dioxygen  (intracellular)
   Genes: SAAV_2630

5. 4,4'-diaponeurosporenoate glucosyltransferase, EC 2.4.1.-
   4,4'-diaponeurosporenoate <-> glucosyl-4,4'-diaponeurosporenoate  (intracellular)
   Genes: SAAV_2629

6. R07656, EC 2.3.1.-
   glucosyl-4,4'-diaponeurosporenoate <-> staphyloxanthin  (intracellular)
   Genes: SAAV_2631

7. farnesyl-diphosphate:farnesyl-diphosphate farnesyltransferase, EC 2.5.1.-, 2.5.1.103, 2.5.1.21, 2.5.1.96
   2 Farnesyl diphosphate <-> diphosphate(3-) + presqualene diphosphate  (intracellular)
   Genes: SAAV_2628

8. presqualene-diphosphate diphosphate-lyase (15-cis-4,4'-diapophytoene-forming), EC 2.5.1.96
   diphosphate(3-) + 15-cis-4,4'-diapophytoene <-> presqualene diphosphate  (intracellular)
   Genes: SAAV_2628

Subsystem: Carotenoid biosynthesis